Redox Metabolism in an organism or community that the file does not name
Subsystem of SRR9275136.asm1 (Gibbons-Lab/2021_microbiome_course_data), a genome-scale metabolic model of an organism or community that the file does not name. It holds 5 reactions and 3 genes.
The model file names no subsystems; reactions are grouped by the subsystem or pathway that their identifiers have in BiGG, VMH, KEGG or MetaCyc, so a group may be only a fragment of its pathway.

1. Aldehyde dehydrogenase  formaldehyde  NAD, EC 1.2.1.46
   Formaldehyde + H2O + Nicotinamide adenine dinucleotide -> Formate + 2 H+ + Nicotinamide adenine dinucleotide - reduced  (cytosol)
   Genes: k141_47_64

2. FORMCOAL
   ATP + Coenzyme A + Formate <-> AMP + Formyl-CoA(4-) + Diphosphate  (cytosol)

3. Formyl coa hydrolase, EC 3.1.2.10
   Formyl-CoA(4-) + H2O -> Coenzyme A + Formate + H+  (cytosol)
   Genes: k141_47_161

4. CMCBTFL
   Carboxymycobactin T (R=8 carbon, final carbon is carboxyl group) [cytosol] + Iron (Fe3+) [extracellular space] -> Iron(III) chelated carboxymycobactin T (R=8 carbon, final carbon is carboxyl group) [cytosol]
   Genes: k141_46_113

5. CMCBTFU
   Iron(III) chelated carboxymycobactin T (R=8 carbon, final carbon is carboxyl group) -> Carboxymycobactin T (R=8 carbon, final carbon is carboxyl group) + Iron (Fe3+) + H+  (cytosol)
   Genes: k141_46_113